28080.85 (emmamglass/Bacterial_Pathogens_GENRE_Database): Glutathione metabolism
Organism: Campylobacter upsaliensis
5 reactions and 4 genes.
The model file names no subsystems; reactions are grouped by the subsystem or pathway that their identifiers have in BiGG, VMH, KEGG or MetaCyc, so a group may be only a fragment of its pathway.
Identifiers like cux:CUP3940_1161 are KEGG genes, often of other species, which seem to stand in for this genome's matching genes.

1. Cytosol Aminopeptidase, EC 3.4.11.1, 3.4.11.2, 3.4.11.23
   R-S-Cysteinylglycine + H2O ⇌ R-S-Alanine + Glycine  (cytosol)
   Genes: cux:CUP3940_1161 or cux:CUP3940_0647

2. L-cysteinylglycine dipeptidase, EC 3.4.11.1, 3.4.11.2, 3.4.11.23
   Cys-Gly + H2O ⇌ Glycine + L-Cysteine  (cytosol)
   Genes: cux:CUP3940_1161 or cux:CUP3940_0647

3. Isocitrate Dehydrogenase (Nadp+), EC 1.1.1.42
   NADP + Isocitrate → NADPH + CO2 + 2-Oxoglutarate  (cytosol)
   Genes: cux:CUP3940_0788

4. gamma-L-Glutamyl-L-cysteinyl-glycine:spermidine ligase (ADP-forming), EC 6.3.1.8, 6.3.1.9
   Spermidine + ATP + GSH → Glutathionylspermidine + ADP + Phosphate + H+  (cytosol)
   Genes: gni:GNIT_0241

5. gamma-L-Glutamyl-L-cysteinyl-glycine:spermidine amidase, EC 3.5.1.-, 3.5.1.78
   H2O + Glutathionylspermidine ⇌ GSH + Spermidine  (cytosol)
   Genes: gni:GNIT_0241